Shewanella_sp._MR-4_SEED_model (yw595/SEED): Pentose phosphate pathway
Organism: Shewanella sp.
5 reactions and 4 genes.

1. Sedoheptulose-7-phosphate:D-glyceraldehyde-3-phosphate, EC 2.2.1.1
   Glyceraldehyde3-phosphate + Sedoheptulose7-phosphate ⇌ ribose-5-phosphate + D-Xylulose5-phosphate  (cytosol)
   Genes: peg.805

2. D-Fructose 6-phosphate:D-glyceraldehyde-3-phosphate glycolaldehyde, EC 2.2.1.1
   D-fructose-6-phosphate + Glyceraldehyde3-phosphate ⇌ D-Xylulose5-phosphate + D-Erythrose4-phosphate  (cytosol)
   Genes: peg.805

3. D-Ribulose-5-phosphate 3-epimerase, EC 5.1.3.1
   D-Ribulose5-phosphate ⇌ D-Xylulose5-phosphate  (cytosol)
   Genes: peg.3836

4. Sedoheptulose-7-phosphate:D-glyceraldehyde-3-phosphate, EC 2.2.1.2
   Glyceraldehyde3-phosphate + Sedoheptulose7-phosphate ⇌ D-fructose-6-phosphate + D-Erythrose4-phosphate  (cytosol)
   Genes: peg.3086

5. beta-D-Glucose-6-phosphate:NADP+ 1-oxoreductase, EC 1.1.1.49
   NADP + beta-D-Glucose 6-phosphate ⇌ NADPH + H+ + 6-phospho-D-glucono-1-5-lactone  (cytosol)
   Genes: peg.2137